blankName (saracardoso/Metabolic_Models): Pyrimidine metabolism
Organism: Homo sapiens
73 reactions and 75 genes.

reaction | equation | compartment | EC | gene rule | PMID
MAR04030 | ADP + CTP <-> ATP + CDP | mitochondria | 2.7.4.6 | NME1-NME2 or NME3 or NME4 or NME5 or NME7 or NME6 or NME1 or NME2 | 132087
MAR04670 | ADP + dCTP -> ATP + dCDP | cytosol | 2.7.4.6 | NME1-NME2 or NME3 or NME4 or NME5 or NME7 or NME6 or NME1 or NME2 | 11768308, 2546816, 2832402 Closed in the default model.
MAR04512 | ADP + dCDP <-> ATP + dCMP | cytosol | 2.7.4.14 | CMPK1 | 10462544, 11912132
MAR04510 | dCMP + H2O -> deoxycytidine + Pi | cytosol | 3.1.3.5 | ACP3 or NT5C2 or NT5C1A or NT5C3A or NT5C or NT5E or NT5C3B or RBAK or NT5C1B or NT5M or NT5C1B-RDH14 | 11690631, 17405878, 6284244, 7999131 Closed in the default model.
MAR04513 | ATP + deoxycytidine -> ADP + dCMP + H+ | cytosol | 2.7.1.74 | DCK | 12036920, 1657002, 213049, 8399394, 9342341, 9593124
MAR04514 | deoxycytidine + H2O -> deoxyuridine + NH3 | cytosol | 3.5.4.14 | AICDA or CDA | - Closed in the default model.
MAR06623 | deoxyuridine + dGTP -> dGDP + dUMP + H+ | cytosol | 2.7.1.21 | TK1 | 11812127
MAR04642 | dUMP + H2O -> deoxyuridine + Pi | cytosol | 3.1.3.- | NT5C or NT5M | -
MAR04644 | 5,10-methylene-THF + dUMP <-> dihydrofolate + dTMP | cytosol | 2.1.1.45 | TYMS | 15375535, 15992031, 34155, 3567221, 8621617
MAR04056 | dTMP + H2O -> Pi + thymidine | cytosol | 3.1.3.5, 3.1.3.35 | ACP3 or NT5C2 or NT5C1A or NT5C3A or NT5C or NT5E or NT5C3B or RBAK or NT5C1B or NT5M or NT5C1B-RDH14 | 14235544, 15262124, 15990964 Closed in the default model.
MAR04485 | 2-deoxy-D-ribose-1-phosphate + thymine <-> Pi + thymidine | cytosol | 2.4.2.1, 2.4.2.4 | TYMP or PNP | 15262124, 15990964
MAR04637 | ADP + dTDP <-> ATP + dTMP | cytosol | 2.7.4.12, 2.7.4.9 | DTYMK | 8845311
MAR04675 | ATP + dUDP -> ADP + dUTP | mitochondria | 2.7.4.6 | NME1-NME2 or NME3 or NME4 or NME5 or NME7 or NME6 or NME1 or NME2 | 132087 Closed in the default model.
MAR04643 | dUTP + H2O -> dUMP + H+ + PPi | mitochondria | 3.6.1.23, 3.6.1.19 | ITPA or DUT | 8631816
MAR06621 | dUTP + H2O + oxidized thioredoxin -> thioredoxin + UTP | mitochondria | 1.17.4.1 | (RRM2B and TXN2 and RRM1 and RRM2) or (RRM2B and TXN and RRM1 and RRM2) | 6997299, 8483833 Closed in the default model.
Ribonucleoside-Diphosphate Reductase | thioredoxin + UTP <-> dUTP + H2O + oxidized thioredoxin | mitochondria | 1.17.4.1 | - | 6997299, 8483833
MAR06615 | dADP + dTTP -> dATP + dTDP | mitochondria | 2.7.4.6 | NME1-NME2 or NME3 or NME4 or NME5 or NME7 or NME6 or NME1 or NME2 | 3026468 Closed in the default model.
MAR06612 | dADP + dTDP <-> dATP + dTMP | mitochondria | 2.7.4.9 | DTYMK | 8024690
MAR04484 | dTMP + H2O -> Pi + thymidine | mitochondria | 3.1.3.5, 3.1.3.35 | ACP3 or NT5C2 or NT5C1A or NT5C3A or NT5C or NT5E or NT5C3B or RBAK or NT5C1B or NT5M or NT5C1B-RDH14 | 14235544, 15262124, 15990964 Closed in the default model.
DTMP Kinase in Mitochondria | ATP + dTMP -> ADP + dTDP | mitochondria | - | DTYMK | 17403938
MAR06616 | dADP + dTTP -> dATP + dTDP | nucleus | 2.7.4.6 | NME1-NME2 or NME3 or NME4 or NME5 or NME7 or NME6 or NME1 or NME2 | 3026468 Closed in the default model.
MAR03793 | 2-methyl-3-oxopropanoate + alanine <-> D-3-amino-isobutanoate + pyruvate | mitochondria | 2.6.1.40 | AGXT2 | 5773299
MAR03931 | H+ + NADPH + oxidized thioredoxin -> NADP+ + thioredoxin | cytosol | 1.8.1.9 | TXNRD2 or TXNRD3 or TXNRD1 | 10462449, 11060283, 15110392
MAR04008 | ADP + UDP <-> ATP + UMP | cytosol | 2.7.4.14, 2.7.4.4 | CMPK1 | 10462544, 11912132, 132087, 7581800, 8867780
MAR03970 | H2O + UMP -> Pi + uridine | cytosol | 3.1.3.5 | NT5C2 or NT5C1A or NT5C3A or NT5C or NT5E or NT5C3B or NT5C1B or NT5M or NT5C1B-RDH14 | - Closed in the default model.
MAR03969 | ITP + uridine -> H+ + IDP + UMP | cytosol | 2.7.1.48 | UCK1 or UCK2 | -
MAR04579 | Pi + uridine <-> ribose-1-phosphate + uracil | cytosol | 2.4.2.3 | UPP2 or UPP1 | 8339277
MAR04343 | PRPP + uracil -> PPi + UMP | cytosol | 2.4.2.9 | UPRT | - Closed in the default model.
MAR04345 | 5,6-Dihydrouracil + NADP+ <-> H+ + NADPH + uracil | cytosol | 1.3.1.2 | DPYD | 15450176, 8429016
MAR05299 | ATP + uridine -> ADP + H+ + UMP | cytosol | 2.7.1.48 | UCK1 or UCK2 or UCKL1 | 11306702, 9923963
MAR05352 | dUTP + uridine -> dUDP + H+ + UMP | cytosol | 2.7.1.48 | UCK1 or UCK2 or UCKL1 | 11306702, 11494055, 64250, 9923963
MAR04673 | ADP + dUTP <-> ATP + dUDP | cytosol | 2.7.4.6 | NME1-NME2 or NME3 or NME4 or NME5 or NME7 or NME6 or NME1 or NME2 | 132087
MAR04034 | 2 ATP + glutamine + H2O + HCO3- -> 2 ADP + carbamoyl-phosphate + glutamate + 2 H+ + Pi | cytosol | 6.3.5.5 | CAD | 2472341, 29209, 8089153
MAR04050 | H+ + N-carbamoyl-L-aspartate + Pi <-> aspartate + carbamoyl-phosphate | cytosol | 2.1.3.2 | CAD | 13319326, 29209
MAR04036 | H+ + orotidine-5-phosphate -> CO2 + UMP | cytosol | 4.1.1.23 | UMPS | 856170, 8631878, 9042911 Closed in the default model.
MAR04059 | H2O + UDP -> H+ + Pi + UMP | endoplasmic reticulum | 3.6.1.5, 3.6.1.6 | ENTPD2 or ENTPD1 or ENTPD3 or CANT1 or ENTPD5 or ENTPD8 or ENTPD4 or ENTPD6 | 10858452
MAR04060 | H2O + UDP -> H+ + Pi + UMP | extracellular | 3.6.1.5, 3.6.1.6 | ENTPD2 or ENTPD1 or ENTPD3 or CANT1 or ENTPD5 or ENTPD8 or ENTPD4 or ENTPD6 | 10858452 Closed in the default model.
MAR04127 | H2O + UDP-glucose -> glucose-1-phosphate + 2 H+ + UMP | cytosol | 3.6.1.8, 3.6.1.9, 3.6.1.45 | ENPP3 or NUDT14 or ENPP1 | 11579996, 11946484, 12429023, 12846830, 1315502, 2822037, 2848456, 3001038, 4403504, 7532398, 7860751, 8001561 Closed in the default model.
MAR04177 | CMP + H2O -> cytidine + Pi | cytosol | 3.1.3.5 | ACP3 or NT5C2 or NT5C1A or NT5C3A or NT5C or NT5E or NT5C3B or RBAK or NT5C1B or NT5M or NT5C1B-RDH14 | 7479738 Closed in the default model.
MAR04182 | cytidine + GTP -> CMP + GDP + H+ | cytosol | 2.7.1.- | FAM20B or FN3KRP or NOL9 or FN3K or FGGY | - Closed in the default model.
MAR04580 | cytidine + H2O -> NH3 + uridine | cytosol | 3.5.4.5 | AICDA or CDA or APOBEC4 | 17066440, 17560270, 17640070, 17672864, 18306229 Closed in the default model.
MAR04676 | cytidine + dUTP -> CMP + dUDP + H+ | cytosol | 2.7.1.48 | UCK1 or UCK2 or UCKL1 | 11306702, 9923963
MAR04179 | CMP + H2O -> cytidine + Pi | extracellular | 3.1.3.5 | ACP3 or NT5C2 or NT5C1A or NT5C3A or NT5C or NT5E or NT5C3B or RBAK or NT5C1B or NT5M or NT5C1B-RDH14 | 7479738 Closed in the default model.
MAR04192 | CTP + H2O -> CDP + H+ + Pi | extracellular | 3.6.1.5 | ENTPD1 or ENTPD3 or ENTPD8 | 15652174, 16752921, 17095758
MAR04183 | CDP + H2O -> CMP + H+ + Pi | extracellular | 3.6.1.5 | ENTPD1 or ENTPD3 or ENTPD8 | 15652174, 16752921, 17095758 Closed in the default model.
MAR04210 | H+ + PEP + UDP -> pyruvate + UTP | cytosol | 2.7.1.40 | PKM or PKLR | 1009117, 7154942
MAR06627 | dTDP + H+ + PEP <-> dTTP + pyruvate | cytosol | 2.7.1.40 | PKM or PKLR | 8967971, 10585400
MAR06614 | dADP + dTTP -> dATP + dTDP | cytosol | 2.7.4.6 | NME1-NME2 or NME3 or NME4 or NME5 or NME7 or NME6 or NME1 or NME2 | 3026468 Closed in the default model.
MAR04635 | ADP + dTTP -> ATP + dTDP | cytosol | 2.7.4.6 | NME1-NME2 or NME3 or NME4 or NME5 or NME7 or NME6 or NME1 or NME2 | 132087 Closed in the default model.
MAR04006 | ADP + UTP -> ATP + UDP | cytosol | 2.7.4.6 | NME1-NME2 or NME3 or NME4 or NME5 or NME7 or NME6 or NME1 or NME2 | 132087 Closed in the default model.
MAR04032 | ATP + NH3 + UTP -> ADP + CTP + H+ + Pi | cytosol | 6.3.4.2 | CTPS2 or CTPS1 | 10064135, 7695960, 8365402, 932036 Closed in the default model.
MAR04028 | ADP + CTP -> ATP + CDP | cytosol | 2.7.4.6 | NME1-NME2 or NME3 or NME4 or NME5 or NME7 or NME6 or NME1 or NME2 | 132087 Closed in the default model.
MAR04194 | ATP + glutamine + H2O + UTP -> ADP + CTP + glutamate + 2 H+ + Pi | cytosol | 6.3.4.2 | CTPS2 or CTPS1 | 16820675, 932036 Closed in the default model.
MAR04211 | H2O + UTP -> H+ + PPi + UMP | extracellular | 3.6.1.19 | ITPA | 15652174, 16752921, 17095758
MAR04346 | 5,6-Dihydrouracil + H2O -> 3-ureidopropionate + H+ | cytosol | 3.5.2.2 | DPYSL2 or DPYSL3 or DPYS | 2827580 Closed in the default model.
MAR04470 | H+ + NADH + thymine -> dihydrothymine + NAD+ | cytosol | 1.3.1.2 | DPYD | 1260500, 8615641 Closed in the default model.
MAR04736 | dihydrothymine + H2O -> 3-ureidoisobutyrate + H+ | cytosol | 3.5.2.2 | DPYS | 17065093 Closed in the default model.
MAR04819 | 3-ureidoisobutyrate + H+ + H2O -> CO2 + D-3-amino-isobutanoate + NH3 | cytosol | 3.5.1.6 | UPB1 | 10542323, 3678231
Beta-Ureidopropionase (D-3-Amino-Isobutanoate Forming) | 3-ureidoisobutyrate + 2 H+ + H2O -> CO2 + D-3-amino-isobutanoate + NH4+ | cytosol | 3.5.1.6 | UPB1 | 11508704, 5773299
MAR04471 | H+ + NADH + thymine -> dihydrothymine + NAD+ | mitochondria | 1.3.1.2 | DPYD | 1260500, 8615641 Closed in the default model.
MAR04472 | H+ + NADPH + thymine -> dihydrothymine + NADP+ | cytosol | 1.3.1.2 | DPYD | 15450176 Closed in the default model.
MAR04577 | orotidine-5-phosphate + PPi -> orotate + PRPP | cytosol | 2.4.2.10 | UMPS | 6338005 Closed in the default model.
MAR04575 | (S)-dihydroorotate [cytosol] + ubiquinone [mitochondria] <-> orotate [cytosol] + ubiquinol [mitochondria] | several | 1.3.5.2, 1.3.1.14 | DHODH | 184741, 199900, 216313, 2540819, 3733756, 6186531, 7196415, 8925840, 9179295
MAR04608 | (S)-dihydroorotate + H2O <-> H+ + N-carbamoyl-L-aspartate | cytosol | 3.5.2.3 | CAD | 2903106, 4831620
MAR04672 | dCTP + H2O -> dUTP + NH3 | cytosol | 3.5.4.13 | - | - Closed in the default model.
DUTP Diphosphatase | dUTP + H2O -> dUMP + H+ + PPi | cytosol | - | - | - Closed in the default model.
MAR06622 | thioredoxin + UTP -> dUTP + H2O + oxidized thioredoxin | nucleus | 1.17.4.1 | (RRM2B and TXN2 and RRM1 and RRM2) or (RRM2B and TXN and RRM1 and RRM2) | 6997299, 8483833 Closed in the default model.
MAR06624 | deoxyuridine + dGTP -> dGDP + dUMP + H+ | mitochondria | 2.7.1.21 | TK2 | 11812127
MAR08072 | 2-deoxy-D-ribose-1-phosphate + H2O -> deoxyribose + Pi | cytosol | - | - | -
MAR08637 | cytosine + H2O -> NH3 + uracil | cytosol | - | - | -
2-Deoxyguanosine 5-Triphosphate Pyrophosphohydrolase | H2O + dGTP <-> H+ + PPi + dGMP | extracellular | 3.6.1.19 | ITPA | 15652174, 16752921, 17095758
DTTP Nucleotidohydrolase | H2O + dTTP -> H+ + Pi + dTDP | extracellular | 3.6.1.39 | ENTPD1 or ENTPD3 or ENTPD8 | 1320895, 6097526, 6297538 Closed in the default model.
DTDP Diphosphohydrolase | H2O + dTDP -> H+ + Pi + dTMP | extracellular | 3.6.1.5 | ENTPD1 or ENTPD3 or ENTPD8 | 15652174, 16752921, 17095758 Closed in the default model.

Genes: NME1-NME2, NME3, NME4, NME5, NME7, NME6, NME1, NME2, AGXT2, TXNRD2, TXNRD3, TXNRD1, UCK1, UCK2, NT5C2, NT5C1A, NT5C3A, NT5C, NT5E, NT5C3B, NT5C1B, NT5M, NT5C1B-RDH14, CMPK1, CTPS2, CTPS1, CAD, UMPS, ACP3, RBAK, ENTPD2, ENTPD1, ENTPD3, CANT1, ENTPD5, ENTPD8, ENTPD4, ENTPD6, ENPP3, NUDT14, ENPP1, FAM20B, FN3KRP, NOL9, FN3K, FGGY, PKM, PKLR, ITPA, UPRT, DPYD, DPYSL2, DPYSL3, DPYS, TYMP, PNP, DCK, AICDA, CDA, UPP2, UPP1, APOBEC4, DHODH, DTYMK, DUT, TYMS, UCKL1, UPB1, RRM2B, TXN2, RRM1, RRM2, TXN, TK1, TK2